A KEGG organism pathway
Organism: Helicobacter pylori SouthAfrica7 (Prokaryotes > Bacteria > Campylobacterota > Helicobacter)
Projected from a reference pathway through KEGG orthologs, so not all of it need apply to this organism.

Genes
HPSA_02930: recombination and DNA strand exchange inhibitor protein [K07456]
HPSA_04420: ATP-dependent DNA helicase [K03657; EC 5.6.2.4]
HPSA_07030: DNA helicase II [K03657; EC 5.6.2.4]
xseA (HPSA_01310): exodeoxyribonuclease VII large subunit [K03601; EC 3.1.11.6]
HPSA_07050: exodeoxyribonuclease VII small subunit [K03602; EC 3.1.11.6]
HPSA_01730: single-stranded-DNA specific exonuclease [K07462; EC 3.1.-.-]
HPSA_06120: single-stranded DNA-binding protein [K03111]
dnaE (HPSA_06920): DNA polymerase III subunit alpha [K02337; EC 2.7.7.7]
HPSA_02415: DNA polymerase III subunit beta [K02338; EC 2.7.7.7]
HPSA_03430: DNA polymerase III subunits gamma and tau [K02343; EC 2.7.7.7]
HPSA_06130: DNA polymerase III subunit delta [K02340; EC 2.7.7.7]
HPSA_06045: DNA polymerase III subunit delta' [K02341; EC 2.7.7.7]
HPSA_07420: DNA polymerase III subunit epsilon [K02342; EC 2.7.7.7]
ligA (HPSA_02885): NAD-dependent DNA ligase LigA [K01972; EC 6.5.1.2]

This pathway is Mismatch repair - Helicobacter pylori SouthAfrica7.
KEGG pathway hes03430
Class: Genetic Information Processing > Replication and repair

DNA mismatch repair (MMR) is a highly conserved biological pathway that plays a key role in maintaining genomic stability. MMR corrects DNA mismatches generated during DNA replication, thereby preventing mutations from becoming permanent in dividing cells. MMR also suppresses homologous recombination and was recently shown to play a role in DNA damage signaling. Defects in MMR are associated with genome-wide instability, predisposition to certain types of cancer including HNPCC, resistance to certain chemotherapeutic agents, and abnormalities in meiosis and sterility in mammalian systems. The Escherichia coli MMR pathway has been extensively studied and is well characterized. In E. coli, the mismatch-activated MutS-MutL-ATP complex licenses MutH to incise the nearest unmethylated GATC sequence. UvrD and an exonuclease generate a gap. This gap is filled by pol III and DNA ligase. The GATC sites are then methylated by Dam. Several human MMR proteins have been identified based on their homology to E. coli MMR proteins. These include human homologs of MutS and MutL. Although E. coli MutS and MutL proteins are homodimers, human MutS and MutL homologs are heterodimers. The role of hemimethylated dGATC sites as a signal for strand discrimination is not conserved from E. coli to human. Human MMR is presumed to be nick-directed in vivo, and is thought to discriminate daughter and template strands using a strand-specific nick.
